One subsystem of allOutput (diCenzo-GC/Rhizobium_review_article), a genome-scale metabolic model of an organism or community that the file does not name: 6 reactions and 5 genes.
The model file names no subsystems; reactions are grouped by the subsystem or pathway that their identifiers have in BiGG, VMH, KEGG or MetaCyc, so a group may be only a fragment of its pathway.

reaction | equation | compartment | EC | gene rule | PMID
UDP-sulfoguinovose synthase | UDP-glucose + Sulfite <-> H2O + UDP-6-sulfoquinovose | cytosol | 3.13.1.1 | smc03961 | -
Phosphoglucosamine mutase | D-Glucosamine1-phosphate <-> D-Glucosamine phosphate | cytosol | 5.4.2.10 | smc00637 | -
Glucosamine-1-phosphate N-acetyltransferase | Acetyl-CoA + D-Glucosamine1-phosphate -> CoA + H+ + N-Acetyl-D-glucosamine1-phosphate | cytosol | 2.3.1.157 | smc00232 | -
N-acetylglucosamine-1-phosphate uridyltransferase | UTP + N-Acetyl-D-glucosamine1-phosphate <-> PPi + UDP-N-acetylglucosamine | cytosol | 2.7.7.23 | smc00232 | -
UDP-N-acetylglucosamine 1-carboxyvinyltransferase | UDP-N-acetylglucosamine + Phosphoenolpyruvate <-> Phosphate + H+ + UDP-N-acetylglucosamine enolpyruvate | cytosol | 2.5.1.7 | smc02305 | -
UDP-N-acetylenolpyruvoylglucosamine reductase | NADP + UDP-MurNAc <-> NADPH + H+ + UDP-N-acetylglucosamine enolpyruvate | cytosol | 1.1.1.158, 1.3.1.98 | smc01868 | -

Subsystem: Amino sugar and nucleotide sugar metabolism